AGORA2 Escherichia coli 97 0264: Nucleotide salvage pathway
Organism: Escherichia coli 97 0264
4 reactions and 6 genes.

1. Adenine Phosphoribosyltransferase, EC 2.4.2.7, 2.4.2.8
   Adenine + 5-Phospho-alpha-D-ribose 1-diphosphate => AMP + Diphosphate  (cytosol)
   Genes: EC970264_RS22355 or WP_000127356.1

2. Guanine Phosphoribosyltransferase, EC 2.4.2.22, 2.4.2.7, 2.4.2.8
   Guanine + 5-Phospho-alpha-D-ribose 1-diphosphate => GMP + Diphosphate  (cytosol)
   Genes: EC970264_RS23605 or EC970264_RS23375

3. Hypoxanthine Phosphoribosyltransferase (Hypoxanthine), EC 2.4.2.8
   Hypoxanthine + 5-Phospho-alpha-D-ribose 1-diphosphate => IMP + Diphosphate  (cytosol)
   Genes: EC970264_RS23605

4. uracil phosphoribosyltransferase, EC 2.4.2.9
   5-Phospho-alpha-D-ribose 1-diphosphate + uracil => Diphosphate + UMP  (cytosol)
   Genes: unknown gene and (WP_001295473.1 or EC970264_RS00805)

Genes: EC970264_RS22355, WP_000127356.1, EC970264_RS23605, EC970264_RS23375, WP_001295473.1, EC970264_RS00805